Fatty Acid Degradation in an organism or community that the file does not name
Subsystem of 699036.5.PATRIC.KEGGprot.bhi (csbl/cdifficile_diet_interactions), a genome-scale metabolic model of an organism or community that the file does not name. It holds 8 reactions and 16 genes.
The model file names no subsystems; reactions are grouped by the subsystem or pathway that their identifiers have in BiGG, VMH, KEGG or MetaCyc, so a group may be only a fragment of its pathway.
The model names genes by KEGG entries, such as psyt:DSAG12_01122. These are probably homologs, not this organism's own genes.

- FAD + Butyryl-CoA <=> Crotonyl-CoA + FADH2 in the cytosol. Butanoyl-CoA:oxygen 2-oxidoreductase (EC 1.3.3.6, 1.3.8.1, 1.3.99.-), encoded by psyt:DSAG12_01122 or nth:Nther_1881 or ctc:CTC_01387 or fnu:FN1424 or acac:EYQ97_00785 or cdf:CD630_10540.
- H2O + Crotonyl-CoA <=> (S)-3-Hydroxybutyryl-CoA in the cytosol. Probable Enoyl-Coa Hydratase/Isomerase (EC 4.2.1.-, 4.2.1.17, 4.2.1.55), encoded by cdc:CD196_0934 or pdc:CDIF630_00919.
- (2E)-Dodecenoyl-CoA + FADH2 => Lauroyl-CoA + FAD in the cytosol. Lauroyl-CoA:(acceptor) 2,3-oxidoreductase (EC 1.3.3.6, 1.3.99.-, 1.3.99.13), encoded by psyt:DSAG12_01122.
- (2E)-Octenoyl-CoA + FADH2 => Octanoyl-CoA + FAD in the cytosol. Octanoyl-CoA:oxygen 2-oxidoreductase (EC 1.3.3.6, 1.3.99.-, 1.3.99.13), encoded by psyt:DSAG12_01122.
- (2E)-Decenoyl-CoA + FADH2 => Decanoyl-CoA + FAD in the cytosol. Decanoyl-CoA:(acceptor) 2,3-oxidoreductase (EC 1.3.3.6, 1.3.99.-, 1.3.99.13), encoded by psyt:DSAG12_01122.
- 1-Alcohol + NAD <=> RCHO + NADH + H+ in the cytosol. primary_alcohol:NAD+ oxidoreductase (EC 1.1.1.1, 1.1.1.71), encoded by cdf:CD630_03340 or toc:Toce_0214 or pdc:CDIF630_03291 or pdc:CDIF630_03250.
- H2O + NAD + RCHO <=> Fatty acid + NADH + 2 H+ in the cytosol. Aldehyde:NAD+ oxidoreductase (EC 1.2.1.3, 1.2.1.5), encoded by cdc:CD196_2070.
- 2 Acetyl-CoA <=> Acetoacetyl-CoA + CoA in the cytosol. Acetyl-Coa C-Acyltransferase, Putative / 3-Ketoacyl-Coa Thiolase, Putative (EC 2.3.1.9), encoded by cdc:CD196_2517 or cdf:CD630_10590 or cdf:CD630_29700.